AGORA2 Campylobacter jejuni subsp jejuni LMG 9081: Glycerophospholipid metabolism
Organism: Campylobacter jejuni subsp jejuni LMG 9081
136 reactions and 37 genes.

reaction | equation | compartment | EC | gene rule | PMID
S-adenosylhomocysteine nucleosidase | S-Adenosyl-L-homocysteine + H2O -> Adenine + S-Ribosyl-L-homocysteine | cytosol | 3.2.2.9 | - | -
14-methyl-hexa-decanoyl-ACP[acyl-carrier-protein] transferase | 14-methyl-hexa-decanoyl-ACP + CoA <-> acyl carrier protein + fa12coa,Anteiso-C17:0 CoA Anteisoheptadecanoyl-CoA | cytosol | 2.3.1.180 | WP_002860590.1 or CJE139_RS01790 | -
2-methylbutanoyl-CoA[acyl-carrier-protein] transferase | 2-methylbutanoyl-CoA(4-) + acyl carrier protein <-> 2-methylbutanoyl-ACP,2-methylbutyryl-ACP + CoA | cytosol | 2.3.1.180 | WP_002860590.1 or CJE139_RS01790 | -
12-methyl-tetra-decanoyl-ACP[acyl-carrier-protein] transferase | 12-methyl-tetra-decanoyl-ACP + CoA <-> acyl carrier protein + fa4coa,Anteiso-C15:0 CoA Anteisopentadecanoyl-CoA | cytosol | 2.3.1.180 | WP_002860590.1 or CJE139_RS01790 | -
2-methylpropionyl-CoA[acyl-carrier-protein] transferase | acyl carrier protein + isobutyryl-CoA(4-) <-> 2-methylpropionyl-ACP,isobutyryl-ACP + CoA | cytosol | 2.3.1.180 | WP_002860590.1 or CJE139_RS01790 | -
14-methyl-pentadecanoyl-ACP[acyl-carrier-protein] transferase | 14-methyl-pentadecanoyl-ACP + CoA <-> acyl carrier protein + fa6coa,Iso-C16:0 CoA Isohexadecanoyl-CoA | cytosol | 2.3.1.180 | CJE139_RS01790 or WP_002860590.1 | -
15-methyl-hexa-decanoyl-ACP[acyl-carrier-protein] transferase | 15-methyl-hexa-decanoyl-ACP + CoA <-> acyl carrier protein + fa11coa, Iso-C17:0 CoA Isoheptadecanoyl-CoA | cytosol | 2.3.1.180 | WP_002860590.1 or CJE139_RS01790 | -
13-methyl-tetra-decanoyl-ACP[acyl-carrier-protein] transferase | 13-methyl-tetra-decanoyl-ACP + CoA <-> acyl carrier protein + fa3coa,Iso-C15:0 CoA Isopentadecanoyl-CoA | cytosol | 2.3.1.180 | CJE139_RS01790 or WP_002860590.1 | -
12-methyl-tridecanoyl-ACP[acyl-carrier-protein] transferase | 12-methyl-tridecanoyl-ACP + CoA <-> acyl carrier protein + fa1coa,Iso-C14:0 CoA Isotetradecanoyl-CoA | cytosol | 2.3.1.180 | WP_002860590.1 or CJE139_RS01790 | -
3-methylbutanoyl-CoA[acyl-carrier-protein] transferase | acyl carrier protein + Isovaleryl-CoA <-> 3-methylbutanoyl-ACP,isovaleryl-ACP + CoA | cytosol | 2.3.1.180 | CJE139_RS01790 or WP_002860590.1 | -
Malonyl CoAacyl carrier protein S malonyltransferase | acyl carrier protein + Malonyl-CoA -> CoA + Malonyl-[acyl-carrier protein] | cytosol | - | WP_002860590.1 or CJE139_RS01790 | -
hexadecanoyl-ACP[acyl-carrier-protein] transferase | CoA + Palmitoyl-ACP (n-C16:0ACP) <-> acyl carrier protein + Palmitoyl-CoA (n-C16:0CoA) | cytosol | 2.3.1.180 | WP_002860590.1 or CJE139_RS01790 | -
stearyl-ACP[acyl-carrier-protein] transferase | CoA + Octadecanoyl-ACP (n-C18:0ACP) <-> acyl carrier protein + Stearoyl-CoA (n-C18:0CoA) | cytosol | 2.3.1.180 | CJE139_RS01790 or WP_002860590.1 | -
tetradecanoyl-ACP[acyl-carrier-protein] transferase | CoA + Myristoyl-ACP (n-C14:0ACP) <-> acyl carrier protein + Tetradecanoyl-CoA (n-C14:0CoA) | cytosol | 2.3.1.180 | CJE139_RS01790 or WP_002860590.1 | -
myristoyl-1-acylglycerol-3-phosphate O-acyltransferase | 1-tetradecanoyl-sn-glycerol 3-phosphate + Tetradecanoyl-CoA (n-C14:0CoA) -> CoA + 1,2-ditetradecanoyl-sn-glycerol 3-phosphate | cytosol | 2.3.1.51 | WP_002867672.1 or CJE139_RS05380 | -
CDP-diacylglycerol synthetase (n-C14:0) | CTP + H+ + 1,2-ditetradecanoyl-sn-glycerol 3-phosphate -> CDP-1,2-ditetradecanoylglycerol + Diphosphate | cytosol | 2.7.7.41 | WP_002884177.1 or CJE139_RS07260 | -
Phosphatidylglycerol synthase (n-C14:0) | CDP-1,2-ditetradecanoylglycerol + Glycerol 3-phosphate -> CMP + H+ + Phosphatidylglycerophosphate (ditetradecanoyl, n-C14:0) | cytosol | 2.7.8.5 | CJE139_RS03045 or WP_002853053.1 | -
phosphatidylglycerol phosphate phosphatase (n-C14:0) | H2O + Phosphatidylglycerophosphate (ditetradecanoyl, n-C14:0) -> Phosphatidylglycerol (ditetradecanoyl, n-C14:0) + phosphate | cytosol | 3.1.3.27 | CJE139_RS04905 or WP_002851418.1 | -
Phosphatidylserine syntase (n-C14:0) | CDP-1,2-ditetradecanoylglycerol + L-serine -> CMP + H+ + phosphatidylserine (ditetradecanoyl, n-C14:0) | cytosol | 2.7.8.8 | CJE139_RS08105 or WP_002852812.1 | -
Phosphatidylserine decarboxylase (n-C14:0) | H+ + phosphatidylserine (ditetradecanoyl, n-C14:0) -> CO2 + phosphatidylethanolamine (ditetradecanoyl, n-C14:0) | cytosol | 4.1.1.65 | WP_002852690.1 or WP_002885054.1 or CJE139_RS03305 | -
stearoyl-1-acylglycerol-3-phosphate O-acyltransferase | 1-octadecanoyl-sn-glycerol 3-phosphate + Stearoyl-CoA (n-C18:0CoA) -> CoA + 1,2-dioctadecanoyl-sn-glycerol 3-phosphate | cytosol | 2.3.1.51 | WP_002867672.1 or CJE139_RS05380 | -
CDP-diacylglycerol synthetase (n-C18:0) | CTP + H+ + 1,2-dioctadecanoyl-sn-glycerol 3-phosphate -> CDP-1,2-dioctadecanoylglycerol + Diphosphate | cytosol | 2.7.7.41 | CJE139_RS07260 or WP_002884177.1 | -
Phosphatidylglycerol synthase (n-C18:0) | CDP-1,2-dioctadecanoylglycerol + Glycerol 3-phosphate -> CMP + H+ + Phosphatidylglycerophosphate (dioctadecanoyl, n-C18:0) | cytosol | 2.7.8.5 | WP_002853053.1 or CJE139_RS03045 | -
phosphatidylglycerol phosphate phosphatase (n-C18:0) | H2O + Phosphatidylglycerophosphate (dioctadecanoyl, n-C18:0) -> Phosphatidylglycerol (dioctadecanoyl, n-C18:0) + phosphate | cytosol | 3.1.3.27 | WP_002851418.1 or CJE139_RS04905 | -
stearoyl-cardiolipin synthase | 2 Phosphatidylglycerol (dioctadecanoyl, n-C18:0) <-> cardiolipin (tetraoctadecanoyl, n-C18:0) + Glycerol | cytosol | 2.7.8.- | - | -
anteisoheptadecanoyl-cardiolipin synthase | 2 Phosphatidylglycerol (14-methyl-hexadecanoyl, anteiso-C17) <-> cardiolipin (14-methyl-hexadecanoyl, anteiso-C17) + Glycerol | cytosol | 2.7.8.- | - | -
isoheptadecanoyl-cardiolipin synthase | 2 Phosphatidylglycerol (15-methyl-hexadecanoyl, iso-C17) <-> cardiolipin (15-methyl-hexadecanoyl, iso-C17) + Glycerol | cytosol | 2.7.8.- | - | -
Phosphatidylserine syntase (n-C18:0) | CDP-1,2-dioctadecanoylglycerol + L-serine -> CMP + H+ + phosphatidylserine (dioctadecanoyl, n-C18:0) | cytosol | 2.7.8.8 | CJE139_RS08105 or WP_002852812.1 | -
Phosphatidylserine decarboxylase (n-C18:0) | H+ + phosphatidylserine (dioctadecanoyl, n-C18:0) -> CO2 + phosphatidylethanolamine (dioctadecanoyl, n-C18:0) | cytosol | 4.1.1.65 | CJE139_RS03305 or WP_002885054.1 or WP_002852690.1 | -
palmitoyl-1-acylglycerol-3-phosphate O-acyltransferase | 1-hexadecanoyl-sn-glycerol 3-phosphate + Palmitoyl-CoA (n-C16:0CoA) -> CoA + 1,2-dihexadecanoyl-sn-glycerol 3-phosphate | cytosol | 2.3.1.51 | WP_002867672.1 or CJE139_RS05380 | -
CDP-diacylglycerol synthetase (n-C16:0) | CTP + H+ + 1,2-dihexadecanoyl-sn-glycerol 3-phosphate -> CDP-1,2-dihexadecanoylglycerol + Diphosphate | cytosol | 2.7.7.41 | WP_002884177.1 or CJE139_RS07260 | -
Phosphatidylglycerol synthase (n-C16:0) | CDP-1,2-dihexadecanoylglycerol + Glycerol 3-phosphate -> CMP + H+ + Phosphatidylglycerophosphate (dihexadecanoyl, n-C16:0) | cytosol | 2.7.8.5 | WP_002853053.1 or CJE139_RS03045 | -
phosphatidylglycerol phosphate phosphatase (n-C16:0) | H2O + Phosphatidylglycerophosphate (dihexadecanoyl, n-C16:0) -> Phosphatidylglycerol (dihexadecanoyl, n-C16:0) + phosphate | cytosol | 3.1.3.27 | WP_002851418.1 or CJE139_RS04905 | -
Phosphatidylserine syntase (n-C16:0) | CDP-1,2-dihexadecanoylglycerol + L-serine -> CMP + H+ + phosphatidylserine (dihexadecanoyl, n-C16:0) | cytosol | 2.7.8.8 | CJE139_RS08105 or WP_002852812.1 | -
Phosphatidylserine decarboxylase (n-C16:0) | H+ + phosphatidylserine (dihexadecanoyl, n-C16:0) -> CO2 + phosphatidylethanolamine (dihexadecanoyl, n-C16:0) | cytosol | 4.1.1.65 | WP_002852690.1 or CJE139_RS03305 or WP_002885054.1 | -
isotetradecanoyl-1-acylglycerol-3-phosphate O-acyltransferase | 1-isotetradecanoyl-sn-glycerol 3-phosphate (12-methyl-tridecanoyl, iso-C14) + fa1coa,Iso-C14:0 CoA Isotetradecanoyl-CoA -> CoA + H+ + 1,2-diisotetradecanoyl-sn-glycerol 3-phosphate (12-methyl-tridecanoyl, iso-C14) | cytosol | 2.3.1.51 | WP_002867672.1 or CJE139_RS05380 | -
isotetradecanoyl-phosphatidate cytidylyltransferase | CTP + H+ + 1,2-diisotetradecanoyl-sn-glycerol 3-phosphate (12-methyl-tridecanoyl, iso-C14) -> CDP-1,2-diisotetradecanoylglycerol (12-methyl-tridecanoyl, iso-C14) + Diphosphate | cytosol | 2.7.7.41 | WP_002884177.1 or CJE139_RS07260 | -
isotetradecanoyl-CDPdiacylglycerolsn-glycerol-3-phosphate 3-phosphatidyltransferase | CDP-1,2-diisotetradecanoylglycerol (12-methyl-tridecanoyl, iso-C14) + Glycerol 3-phosphate -> CMP + H+ + Phosphatidylglycerophosphate (12-methyltridecanoyl, iso-C14) | cytosol | 2.7.8.5 | WP_002853053.1 or CJE139_RS03045 | -
isotetradecanoyl-Phosphatidylglycerophosphate phosphohydrolase | H2O + Phosphatidylglycerophosphate (12-methyltridecanoyl, iso-C14) -> Phosphatidylglycerol (12-methyltridecanoyl, iso-C14) + phosphate | cytosol | 3.1.3.27 | CJE139_RS04905 or WP_002851418.1 | -
isotetradecanoyl-CDPdiacylglycerol-serine O-phosphatidyltransferase | CDP-1,2-diisotetradecanoylglycerol (12-methyl-tridecanoyl, iso-C14) + L-serine -> CMP + H+ + Phosphatidylserine (12-methyl-tridecanoyl, iso-C14) | cytosol | 2.7.8.8 | WP_002852812.1 or CJE139_RS08105 | -
isotetradecanoyl-phosphatidylserine decarboxylase | H+ + Phosphatidylserine (12-methyl-tridecanoyl, iso-C14) -> CO2 + Phosphatidylethanolamine (12-methyl-tridecanoyl, iso-C14) | cytosol | 4.1.1.65 | WP_002885054.1 or CJE139_RS03305 or WP_002852690.1 | -
isotetradecanoyl-glycerol-3-phosphate O-acyltransferase | Glycerol 3-phosphate + H+ + fa1coa,Iso-C14:0 CoA Isotetradecanoyl-CoA -> 1-isotetradecanoyl-sn-glycerol 3-phosphate (12-methyl-tridecanoyl, iso-C14) + CoA | cytosol | 2.3.1.15 | WP_002854681.1 or (CJE139_RS06495 and CJE139_RS04675) | -
isopentadecanoyl-1-acylglycerol-3-phosphate O-acyltransferase | 1-isopentadecanoyl-sn-glycerol 3-phosphate (13-methyl-tetradecanoyl, iso-C15) + fa3coa,Iso-C15:0 CoA Isopentadecanoyl-CoA -> CoA + H+ + 1,2-diisopentadecanoyl-sn-glycerol 3-phosphate (13-methyl-tetradecanoyl, iso-C15) | cytosol | 2.3.1.51 | WP_002867672.1 or CJE139_RS05380 | -
isopentadecanoyl-phosphatidate cytidylyltransferase | CTP + H+ + 1,2-diisopentadecanoyl-sn-glycerol 3-phosphate (13-methyl-tetradecanoyl, iso-C15) -> CDP-1,2-diisopentadecanoylglycerol (13-methyl-tetradecanoyl, iso-C15) + Diphosphate | cytosol | 2.7.7.41 | CJE139_RS07260 or WP_002884177.1 | -
isopentadecanoyl-CDPdiacylglycerolsn-glycerol-3-phosphate 3-phosphatidyltransferase | CDP-1,2-diisopentadecanoylglycerol (13-methyl-tetradecanoyl, iso-C15) + Glycerol 3-phosphate -> CMP + H+ + Phosphatidylglycerophosphate (13-methyltetradecanoyl, iso-C15) | cytosol | 2.7.8.5 | CJE139_RS03045 or WP_002853053.1 | -
isopentadecanoyl-Phosphatidylglycerophosphate phosphohydrolase | H2O + Phosphatidylglycerophosphate (13-methyltetradecanoyl, iso-C15) -> Phosphatidylglycerol (13-methyltetradecanoyl, iso-C15) + phosphate | cytosol | 3.1.3.27 | CJE139_RS04905 or WP_002851418.1 | -
isopentadecanoyl-CDPdiacylglycerol-serine O-phosphatidyltransferase | CDP-1,2-diisopentadecanoylglycerol (13-methyl-tetradecanoyl, iso-C15) + L-serine -> CMP + H+ + Phosphatidylserine (13-methyl-tetradecanoyl, iso-C15) | cytosol | 2.7.8.8 | CJE139_RS08105 or WP_002852812.1 | -
isopentadecanoyl-phosphatidylserine decarboxylase | H+ + Phosphatidylserine (13-methyl-tetradecanoyl, iso-C15) -> CO2 + Phosphatidylethanolamine (13-methyl-tetradecanoyl, iso-C15) | cytosol | 4.1.1.65 | CJE139_RS03305 or WP_002885054.1 or WP_002852690.1 | -
isopentadecanoyl-glycerol-3-phosphate O-acyltransferase | Glycerol 3-phosphate + H+ + fa3coa,Iso-C15:0 CoA Isopentadecanoyl-CoA -> 1-isopentadecanoyl-sn-glycerol 3-phosphate (13-methyl-tetradecanoyl, iso-C15) + CoA | cytosol | 2.3.1.15 | WP_002854681.1 or (CJE139_RS06495 and CJE139_RS04675) | -
isoheptadecanoyl-1-acylglycerol-3-phosphate O-acyltransferase | 1-isoheptadecanoyl-sn-glycerol 3-phosphate (15-methyl-hexadecanoyl, iso-C17) + fa11coa, Iso-C17:0 CoA Isoheptadecanoyl-CoA -> CoA + 1,2-diisoheptadecanoyl-sn-glycerol 3-phosphate (15-methyl-hexadecanoyl, iso-C17) | cytosol | 2.3.1.51 | WP_002867672.1 or CJE139_RS05380 | -
isoheptadecanoyl-phosphatidate cytidylyltransferase | CTP + H+ + 1,2-diisoheptadecanoyl-sn-glycerol 3-phosphate (15-methyl-hexadecanoyl, iso-C17) -> CDP-1,2-diisoheptadecanoylglycerol (15-methyl-hexadecanoyl, iso-C17) + Diphosphate | cytosol | 2.7.7.41 | WP_002884177.1 or CJE139_RS07260 | -
isoheptadecanoyl-CDPdiacylglycerolsn-glycerol-3-phosphate 3-phosphatidyltransferase | CDP-1,2-diisoheptadecanoylglycerol (15-methyl-hexadecanoyl, iso-C17) + Glycerol 3-phosphate -> CMP + H+ + Phosphatidylglycerophosphate (15-methyl-hexadecanoyl, iso-C17) | cytosol | 2.7.8.5 | CJE139_RS03045 or WP_002853053.1 | -
isoheptadecanoyl-Phosphatidylglycerophosphate phosphohydrolase | H2O + Phosphatidylglycerophosphate (15-methyl-hexadecanoyl, iso-C17) -> Phosphatidylglycerol (15-methyl-hexadecanoyl, iso-C17) + phosphate | cytosol | 3.1.3.27 | WP_002851418.1 or CJE139_RS04905 | -
isoheptadecanoyl-CDPdiacylglycerol-serine O-phosphatidyltransferase | CDP-1,2-diisoheptadecanoylglycerol (15-methyl-hexadecanoyl, iso-C17) + L-serine -> CMP + H+ + Phosphatidylserine (15-methyl-hexadecanoyl, iso-C17) | cytosol | 2.7.8.8 | CJE139_RS08105 or WP_002852812.1 | -
isoheptadecanoyl-phosphatidylserine decarboxylase | H+ + Phosphatidylserine (15-methyl-hexadecanoyl, iso-C17) -> CO2 + Phosphatidylethanolamine (15-methyl-hexadecanoyl, iso-C17) | cytosol | 4.1.1.65 | CJE139_RS03305 or WP_002885054.1 or WP_002852690.1 | -
isoheptadecanoyl-glycerol-3-phosphate O-acyltransferase | Glycerol 3-phosphate + fa11coa, Iso-C17:0 CoA Isoheptadecanoyl-CoA -> 1-isoheptadecanoyl-sn-glycerol 3-phosphate (15-methyl-hexadecanoyl, iso-C17) + CoA | cytosol | 2.3.1.15 | WP_002854681.1 or (CJE139_RS06495 and CJE139_RS04675) | -
isohexadecanoyl-1-acylglycerol-3-phosphate O-acyltransferase | 1-isohexadecanoyl-sn-glycerol 3-phosphate (14-methyl-pentadecanoyl, iso-C16) + fa6coa,Iso-C16:0 CoA Isohexadecanoyl-CoA -> CoA + H+ + 1,2-diisohexadecanoyl-sn-glycerol 3-phosphate (14-methyl-pentadecanoyl, iso-C16) | cytosol | 2.3.1.51 | CJE139_RS05380 or WP_002867672.1 | -
isohexadecanoyl-phosphatidate cytidylyltransferase | CTP + H+ + 1,2-diisohexadecanoyl-sn-glycerol 3-phosphate (14-methyl-pentadecanoyl, iso-C16) -> CDP-1,2-diisohexadecanoylglycerol (14-methyl-pentadecanoyl, iso-C16) + Diphosphate | cytosol | 2.7.7.41 | WP_002884177.1 or CJE139_RS07260 | -
isohexadecanoyl-CDPdiacylglycerolsn-glycerol-3-phosphate 3-phosphatidyltransferase | CDP-1,2-diisohexadecanoylglycerol (14-methyl-pentadecanoyl, iso-C16) + Glycerol 3-phosphate -> CMP + H+ + Phosphatidylglycerophosphate (14-methylpentadecanoyl, iso-C16) | cytosol | 2.7.8.5 | CJE139_RS03045 or WP_002853053.1 | -
isohexadecanoyl-Phosphatidylglycerophosphate phosphohydrolase | H2O + Phosphatidylglycerophosphate (14-methylpentadecanoyl, iso-C16) -> Phosphatidylglycerol (14-methylpentadecanoyl, iso-C16) + phosphate | cytosol | 3.1.3.27 | WP_002851418.1 or CJE139_RS04905 | -
isohexadecanoyl-CDPdiacylglycerol-serine O-phosphatidyltransferase | CDP-1,2-diisohexadecanoylglycerol (14-methyl-pentadecanoyl, iso-C16) + L-serine -> CMP + H+ + Phosphatidylserine (14-methyl-pentadecanoyl, iso-C16) | cytosol | 2.7.8.8 | WP_002852812.1 or CJE139_RS08105 | -
isohexadecanoyl-phosphatidylserine decarboxylase | H+ + Phosphatidylserine (14-methyl-pentadecanoyl, iso-C16) -> CO2 + Phosphatidylethanolamine (14-methyl-pentadecanoyl, iso-C16) | cytosol | 4.1.1.65 | CJE139_RS03305 or WP_002885054.1 or WP_002852690.1 | -
isohexadecanoyl-glycerol-3-phosphate O-acyltransferase | Glycerol 3-phosphate + H+ + fa6coa,Iso-C16:0 CoA Isohexadecanoyl-CoA -> 1-isohexadecanoyl-sn-glycerol 3-phosphate (14-methyl-pentadecanoyl, iso-C16) + CoA | cytosol | 2.3.1.15 | WP_002854681.1 or (CJE139_RS04675 and CJE139_RS06495) | -
anteisopentadecanoyl-1-acylglycerol-3-phosphate O-acyltransferase | 1-anteisopentadecanoyl-sn-glycerol 3-phosphate (12-methyl-tetradecanoyl, anteiso-C15) + fa4coa,Anteiso-C15:0 CoA Anteisopentadecanoyl-CoA -> CoA + H+ + 1,2-dianteisopentadecanoyl-sn-glycerol 3-phosphate (12-methyl-tetradecanoyl, anteiso-C15) | cytosol | 2.3.1.51 | CJE139_RS05380 or WP_002867672.1 | -
anteisopentadecanoyl-phosphatidate cytidylyltransferase | CTP + H+ + 1,2-dianteisopentadecanoyl-sn-glycerol 3-phosphate (12-methyl-tetradecanoyl, anteiso-C15) -> CDP-1,2-dianteisopentadecanoylglycerol (12-methyl-tetradecanoyl, anteiso-C15) + Diphosphate | cytosol | 2.7.7.41 | CJE139_RS07260 or WP_002884177.1 | -
anteisopentadecanoyl-CDPdiacylglycerolsn-glycerol-3-phosphate 3-phosphatidyltransferase | CDP-1,2-dianteisopentadecanoylglycerol (12-methyl-tetradecanoyl, anteiso-C15) + Glycerol 3-phosphate -> CMP + H+ + Phosphatidylglycerophosphate (12-methyl-tetradecanoyl, anteiso-C15) | cytosol | 2.7.8.5 | WP_002853053.1 or CJE139_RS03045 | -
anteisopentadecanoyl-Phosphatidylglycerophosphate phosphohydrolase | H2O + Phosphatidylglycerophosphate (12-methyl-tetradecanoyl, anteiso-C15) -> Phosphatidylglycerol (12-methyl-tetradecanoyl, anteiso-C15) + phosphate | cytosol | 3.1.3.27 | CJE139_RS04905 or WP_002851418.1 | -
anteisopentadecanoyl-CDPdiacylglycerol-serine O-phosphatidyltransferase | CDP-1,2-dianteisopentadecanoylglycerol (12-methyl-tetradecanoyl, anteiso-C15) + L-serine -> CMP + H+ + Phosphatidylserine (12-methyl-tetradecanoyl, anteiso-C15) | cytosol | 2.7.8.8 | CJE139_RS08105 or WP_002852812.1 | -
anteisopentadecanoyl-phosphatidylserine decarboxylase | H+ + Phosphatidylserine (12-methyl-tetradecanoyl, anteiso-C15) -> CO2 + Phosphatidylethanolamine (12-methyl-tetradecanoyl, anteiso-C15) | cytosol | 4.1.1.65 | WP_002852690.1 or WP_002885054.1 or CJE139_RS03305 | -
anteisopentadecanoyl-glycerol-3-phosphate O-acyltransferase | fa4coa,Anteiso-C15:0 CoA Anteisopentadecanoyl-CoA + Glycerol 3-phosphate + H+ -> 1-anteisopentadecanoyl-sn-glycerol 3-phosphate (12-methyl-tetradecanoyl, anteiso-C15) + CoA | cytosol | 2.3.1.15 | WP_002854681.1 or (CJE139_RS06495 and CJE139_RS04675) | -
anteisoheptadecanoyl-1-acylglycerol-3-phosphate O-acyltransferase | 1-anteisoheptadecanoyl-sn-glycerol 3-phosphate (14-methyl-hexadecanoyl, anteiso-C17) + fa12coa,Anteiso-C17:0 CoA Anteisoheptadecanoyl-CoA -> CoA + 1,2-dianteisoheptadecanoyl-sn-glycerol 3-phosphate (14-methyl-hexadecanoyl, anteiso-C17) | cytosol | 2.3.1.51 | CJE139_RS05380 or WP_002867672.1 | -
anteisoheptadecanoyl-phosphatidate cytidylyltransferase | CTP + H+ + 1,2-dianteisoheptadecanoyl-sn-glycerol 3-phosphate (14-methyl-hexadecanoyl, anteiso-C17) -> CDP-1,2-dianteisoheptadecanoylglycerol (14-methyl-hexadecanoyl, anteiso-C17) + Diphosphate | cytosol | 2.7.7.41 | CJE139_RS07260 or WP_002884177.1 | -
anteisoheptadecanoyl-CDPdiacylglycerolsn-glycerol-3-phosphate 3-phosphatidyltransferase | CDP-1,2-dianteisoheptadecanoylglycerol (14-methyl-hexadecanoyl, anteiso-C17) + Glycerol 3-phosphate -> CMP + H+ + Phosphatidylglycerophosphate (14-methyl-hexadecanoyl, anteiso-C17) | cytosol | 2.7.8.5 | CJE139_RS03045 or WP_002853053.1 | -
anteisoheptadecanoyl-Phosphatidylglycerophosphate phosphohydrolase | H2O + Phosphatidylglycerophosphate (14-methyl-hexadecanoyl, anteiso-C17) -> Phosphatidylglycerol (14-methyl-hexadecanoyl, anteiso-C17) + phosphate | cytosol | 3.1.3.27 | WP_002851418.1 or CJE139_RS04905 | -
anteisoheptadecanoyl-CDPdiacylglycerol-serine O-phosphatidyltransferase | CDP-1,2-dianteisoheptadecanoylglycerol (14-methyl-hexadecanoyl, anteiso-C17) + L-serine -> CMP + H+ + Phosphatidylserine (14-methyl-hexadecanoyl, anteiso-C17) | cytosol | 2.7.8.8 | CJE139_RS08105 or WP_002852812.1 | -
anteisoheptadecanoyl-phosphatidylserine decarboxylase | H+ + Phosphatidylserine (14-methyl-hexadecanoyl, anteiso-C17) -> CO2 + Phosphatidylethanolamine (14-methyl-hexadecanoyl, anteiso-C17) | cytosol | 4.1.1.65 | WP_002852690.1 or WP_002885054.1 or CJE139_RS03305 | -
anteisoheptadecanoyl-glycerol-3-phosphate O-acyltransferase | fa12coa,Anteiso-C17:0 CoA Anteisoheptadecanoyl-CoA + Glycerol 3-phosphate -> 1-anteisoheptadecanoyl-sn-glycerol 3-phosphate (14-methyl-hexadecanoyl, anteiso-C17) + CoA | cytosol | 2.3.1.15 | WP_002854681.1 or (CJE139_RS06495 and CJE139_RS04675) | -
N-Acyl-L-amino-acid amidohydrolase | N-Acyl-L-amino acid + H2O <-> R total + H+ + L-2-Amino acid | cytosol | - | WP_004307653.1 | -
6-carboxyhexanoate-CoA ligase | ATP + CoA + Pimelate -> AMP + Pimeloyl-CoA + Diphosphate | cytosol | 6.2.1.14 | - | -
Choline dehydrogenase (NADP) | Choline + NADP+ <-> betaine aldehyde + H+ + NADPH | cytosol | - | CJE139_RS06725 or WP_002885812.1 | -
diacylglycerol kinase (n-C12:0) | 1,2-Diacyl-sn-glycerol (didodecanoyl, n-C12:0) + ATP -> ADP + H+ + 1,2-didodecanoyl-sn-glycerol 3-phosphate | cytosol | 2.7.1.107 | CJE139_RS01735 or WP_002876164.1 | -
CDP-diacylglycerol synthetase (n-C12:0) | CTP + H+ + 1,2-didodecanoyl-sn-glycerol 3-phosphate -> CDP-1,2-didodecanoylglycerol + Diphosphate | cytosol | 2.7.7.41 | CJE139_RS07260 or WP_002884177.1 | -
Phosphatidylglycerol synthase (n-C12:0) | CDP-1,2-didodecanoylglycerol + Glycerol 3-phosphate -> CMP + H+ + Phosphatidylglycerophosphate (didodecanoyl, n-C12:0) | cytosol | 2.7.8.5 | WP_002853053.1 or CJE139_RS03045 | -
phosphatidylglycerol phosphate phosphatase (n-C14:0) | H2O + Phosphatidylglycerophosphate (didodecanoyl, n-C12:0) -> Phosphatidylglycerol (didodecanoyl, n-C12:0) + phosphate | cytosol | 3.1.3.27 | WP_002851418.1 or CJE139_RS04905 | -
Phosphatidylserine syntase (n-C12:0) | CDP-1,2-didodecanoylglycerol + L-serine -> CMP + H+ + phosphatidylserine (didodecanoyl, n-C12:0) | cytosol | 2.7.8.8 | WP_002852812.1 or CJE139_RS08105 | -
Phosphatidylserine decarboxylase (n-C12:0) | H+ + phosphatidylserine (didodecanoyl, n-C12:0) -> CO2 + phosphatidylethanolamine (didodecanoyl, n-C12:0) | cytosol | 4.1.1.65 | WP_002885054.1 or CJE139_RS03305 or WP_002852690.1 | -
diacylglycerol kinase (n-C14:0) | 1,2-Diacyl-sn-glycerol (ditetradecanoyl, n-C14:0) + ATP -> ADP + H+ + 1,2-ditetradecanoyl-sn-glycerol 3-phosphate | cytosol | 2.7.1.107 | CJE139_RS01735 or WP_002876164.1 | -
diacylglycerol kinase (n-C14:1) | 1,2-Diacyl-sn-glycerol (ditetradec-7-enoyl, n-C14:1) + ATP -> ADP + H+ + 1,2-ditetradec-7-enoyl-sn-glycerol 3-phosphate | cytosol | 2.7.1.107 | CJE139_RS01735 or WP_002876164.1 | -
CDP-diacylglycerol synthetase (n-C14:1) | CTP + H+ + 1,2-ditetradec-7-enoyl-sn-glycerol 3-phosphate -> CDP-1,2-ditetradec-7-enoylglycerol + Diphosphate | cytosol | 2.7.7.41 | WP_002884177.1 or CJE139_RS07260 | -
Phosphatidylglycerol synthase (n-C14:1) | CDP-1,2-ditetradec-7-enoylglycerol + Glycerol 3-phosphate -> CMP + H+ + Phosphatidylglycerophosphate (ditetradec-7-enoyl, n-C14:1) | cytosol | 2.7.8.5 | WP_002853053.1 or CJE139_RS03045 | -
phosphatidylglycerol phosphate phosphatase (n-C14:1) | H2O + Phosphatidylglycerophosphate (ditetradec-7-enoyl, n-C14:1) -> Phosphatidylglycerol (ditetradec-7-enoyl, n-C14:1) + phosphate | cytosol | 3.1.3.27 | WP_002851418.1 or CJE139_RS04905 | -
Phosphatidylserine syntase (n-C14:1) | CDP-1,2-ditetradec-7-enoylglycerol + L-serine -> CMP + H+ + phosphatidylserine (ditetradec-7-enoyl, n-C14:1) | cytosol | 2.7.8.8 | CJE139_RS08105 or WP_002852812.1 | -
Phosphatidylserine decarboxylase (n-C14:1) | H+ + phosphatidylserine (ditetradec-7-enoyl, n-C14:1) -> CO2 + phosphatidylethanolamine (ditetradec-7-enoyl, n-C14:1) | cytosol | 4.1.1.65 | WP_002852690.1 or WP_002885054.1 or CJE139_RS03305 | -
diacylglycerol kinase (n-C16:0) | 1,2-Diacyl-sn-glycerol (dihexadecanoyl, n-C16:0) + ATP -> ADP + H+ + 1,2-dihexadecanoyl-sn-glycerol 3-phosphate | cytosol | 2.7.1.107 | WP_002876164.1 or CJE139_RS01735 | -
diacylglycerol kinase (n-C16:1) | 1,2-Diacyl-sn-glycerol (dihexadec-9-enoyl, n-C16:1) + ATP -> ADP + H+ + 1,2-dihexadec-9-enoyl-sn-glycerol 3-phosphate | cytosol | 2.7.1.107 | WP_002876164.1 or CJE139_RS01735 | -
CDP-diacylglycerol synthetase (n-C16:1) | CTP + H+ + 1,2-dihexadec-9-enoyl-sn-glycerol 3-phosphate -> CDP-1,2-dihexadec-9-enoylglycerol + Diphosphate | cytosol | 2.7.7.41 | WP_002884177.1 or CJE139_RS07260 | -
Phosphatidylglycerol synthase (n-C16:1) | CDP-1,2-dihexadec-9-enoylglycerol + Glycerol 3-phosphate -> CMP + H+ + Phosphatidylglycerophosphate (dihexadec-9-enoyl, n-C16:1) | cytosol | 2.7.8.5 | CJE139_RS03045 or WP_002853053.1 | -
phosphatidylglycerol phosphate phosphatase (n-C16:1) | H2O + Phosphatidylglycerophosphate (dihexadec-9-enoyl, n-C16:1) -> Phosphatidylglycerol (dihexadec-9-enoyl, n-C16:1) + phosphate | cytosol | 3.1.3.27 | CJE139_RS04905 or WP_002851418.1 | -
Phosphatidylserine syntase (n-C16:1) | CDP-1,2-dihexadec-9-enoylglycerol + L-serine -> CMP + H+ + phosphatidylserine (dihexadec-9-enoyl, n-C16:1) | cytosol | 2.7.8.8 | WP_002852812.1 or CJE139_RS08105 | -
Phosphatidylserine decarboxylase (n-C16:1) | H+ + phosphatidylserine (dihexadec-9-enoyl, n-C16:1) -> CO2 + phosphatidylethanolamine (dihexadec-9enoyl, n-C16:1) | cytosol | 4.1.1.65 | CJE139_RS03305 or WP_002885054.1 or WP_002852690.1 | -
diacylglycerol kinase (n-C18:0) | 1,2-Diacyl-sn-glycerol (dioctadecanoyl, n-C18:0) + ATP -> ADP + H+ + 1,2-dioctadecanoyl-sn-glycerol 3-phosphate | cytosol | 2.7.1.107 | CJE139_RS01735 or WP_002876164.1 | -
diacylglycerol kinase (n-C18:1) | 1,2-Diacyl-sn-glycerol (dioctadec-11-enoyl, n-C18:1) + ATP -> ADP + H+ + 1,2-dioctadec-11-enoyl-sn-glycerol 3-phosphate | cytosol | 2.7.1.107 | WP_002876164.1 or CJE139_RS01735 | -
CDP-diacylglycerol synthetase (n-C18:1) | CTP + H+ + 1,2-dioctadec-11-enoyl-sn-glycerol 3-phosphate -> CDP-1,2-dioctadec-11-enoylglycerol + Diphosphate | cytosol | 2.7.7.41 | WP_002884177.1 or CJE139_RS07260 | -
Phosphatidylglycerol synthase (n-C18:1) | CDP-1,2-dioctadec-11-enoylglycerol + Glycerol 3-phosphate -> CMP + H+ + Phosphatidylglycerophosphate (dioctadec-11-enoyl, n-C18:1) | cytosol | 2.7.8.5 | CJE139_RS03045 or WP_002853053.1 | -
phosphatidylglycerol phosphate phosphatase (n-C18:1) | H2O + Phosphatidylglycerophosphate (dioctadec-11-enoyl, n-C18:1) -> Phosphatidylglycerol (dioctadec-11-enoyl, n-C18:1) + phosphate | cytosol | 3.1.3.27 | WP_002851418.1 or CJE139_RS04905 | -
Phosphatidylserine syntase (n-C18:1) | CDP-1,2-dioctadec-11-enoylglycerol + L-serine -> CMP + H+ + phosphatidylserine (dioctadec-11-enoyl, n-C18:1) | cytosol | 2.7.8.8 | CJE139_RS08105 or WP_002852812.1 | -
Phosphatidylserine decarboxylase (n-C18:1) | H+ + phosphatidylserine (dioctadec-11-enoyl, n-C18:1) -> CO2 + phosphatidylethanolamine (dioctadec-11-enoyl, n-C18:1) | cytosol | 4.1.1.65 | WP_002852690.1 or WP_002885054.1 or CJE139_RS03305 | -
Ethanolamine-Phosphate Cytidylyltransferase | (2-Aminoethyl)phosphonate + CTP + H+ -> CMP-2-aminoethylphosphonate + Diphosphate | cytosol | 2.7.7.14 | CJE139_RS02275 | -
glycerol-3-phosphate acyltransferase (C12:0) | Dodecanoyl-ACP (n-C12:0ACP) + Glycerol 3-phosphate -> 1-acyl-sn-glycerol 3-phosphate(2-) + acyl carrier protein | cytosol | 2.3.1.15 | WP_002854681.1 or (CJE139_RS04675 and CJE139_RS06495) | -
1-tetradecanoyl-sn-glycerol 3-phosphate O-acyltransferase (n-C12:0) | 1-acyl-sn-glycerol 3-phosphate(2-) + Dodecanoyl-ACP (n-C12:0ACP) -> acyl carrier protein + 1,2-didodecanoyl-sn-glycerol 3-phosphate | cytosol | 2.3.1.51 | CJE139_RS05380 or WP_002867672.1 | -
glycerol-3-phosphate acyltransferase (C14:0) | Glycerol 3-phosphate + Myristoyl-ACP (n-C14:0ACP) -> 1-tetradecanoyl-sn-glycerol 3-phosphate + acyl carrier protein | cytosol | 2.3.1.15 | WP_002854681.1 or (CJE139_RS04675 and CJE139_RS06495) | -
1-tetradecanoyl-sn-glycerol 3-phosphate O-acyltransferase (n-C14:0) | 1-tetradecanoyl-sn-glycerol 3-phosphate + Myristoyl-ACP (n-C14:0ACP) -> acyl carrier protein + 1,2-ditetradecanoyl-sn-glycerol 3-phosphate | cytosol | 2.3.1.51 | CJE139_RS05380 or WP_002867672.1 | -
glycerol-3-phosphate acyltransferase (C14:1) | Glycerol 3-phosphate + cis-tetradec-7-enoyl-[acyl-carrier protein] (n-C14:1) -> 1-tetradec-7-enoyl-sn-glycerol 3-phosphate + acyl carrier protein | cytosol | 2.3.1.15 | WP_002854681.1 or (CJE139_RS06495 and CJE139_RS04675) | -
1-tetradec-7-enoyl-sn-glycerol 3-phosphate O-acyltransferase (n-C14:1) | 1-tetradec-7-enoyl-sn-glycerol 3-phosphate + cis-tetradec-7-enoyl-[acyl-carrier protein] (n-C14:1) -> acyl carrier protein + 1,2-ditetradec-7-enoyl-sn-glycerol 3-phosphate | cytosol | 2.3.1.51 | CJE139_RS05380 or WP_002867672.1 | -
glycerol-3-phosphate acyltransferase (C16:0) | Glycerol 3-phosphate + Palmitoyl-ACP (n-C16:0ACP) -> 1-hexadecanoyl-sn-glycerol 3-phosphate + acyl carrier protein | cytosol | 2.3.1.15 | WP_002854681.1 or (CJE139_RS04675 and CJE139_RS06495) | -
1-hexadecanoyl-sn-glycerol 3-phosphate O-acyltransferase (n-C16:0) | 1-hexadecanoyl-sn-glycerol 3-phosphate + Palmitoyl-ACP (n-C16:0ACP) -> acyl carrier protein + 1,2-dihexadecanoyl-sn-glycerol 3-phosphate | cytosol | 2.3.1.51 | CJE139_RS05380 or WP_002867672.1 | -
glycerol-3-phosphate acyltransferase (C16:1) | Glycerol 3-phosphate + cis-hexadec-9-enoyl-[acyl-carrier protein] (n-C16:1) -> 1-hexadec-9-enoyl-sn-glycerol 3-phosphate + acyl carrier protein | cytosol | 2.3.1.15 | WP_002854681.1 or (CJE139_RS04675 and CJE139_RS06495) | -
1-hexadec-7-enoyl-sn-glycerol 3-phosphate O-acyltransferase (n-C16:1) | 1-hexadec-9-enoyl-sn-glycerol 3-phosphate + cis-hexadec-9-enoyl-[acyl-carrier protein] (n-C16:1) -> acyl carrier protein + 1,2-dihexadec-9-enoyl-sn-glycerol 3-phosphate | cytosol | 2.3.1.51 | CJE139_RS05380 or WP_002867672.1 | -
glycerol-3-phosphate acyltransferase (C18:0) | Glycerol 3-phosphate + Octadecanoyl-ACP (n-C18:0ACP) -> 1-octadecanoyl-sn-glycerol 3-phosphate + acyl carrier protein | cytosol | 2.3.1.15 | WP_002854681.1 or (CJE139_RS04675 and CJE139_RS06495) | -
1-octadecanoyl-sn-glycerol 3-phosphate O-acyltransferase (n-C18:0) | 1-octadecanoyl-sn-glycerol 3-phosphate + Octadecanoyl-ACP (n-C18:0ACP) -> acyl carrier protein + 1,2-dioctadecanoyl-sn-glycerol 3-phosphate | cytosol | 2.3.1.51 | WP_002867672.1 or CJE139_RS05380 | -
glycerol-3-phosphate acyltransferase (C18:1) | Glycerol 3-phosphate + cis-octadec-11-enoyl-[acyl-carrier protein] (n-C18:1) -> 1-octadec-11-enoyl-sn-glycerol 3-phosphate + acyl carrier protein | cytosol | 2.3.1.15 | WP_002854681.1 or (CJE139_RS04675 and CJE139_RS06495) | -
1-octadec-7-enoyl-sn-glycerol 3-phosphate O-acyltransferase (n-C18:1) | 1-octadec-11-enoyl-sn-glycerol 3-phosphate + cis-octadec-11-enoyl-[acyl-carrier protein] (n-C18:1) -> acyl carrier protein + 1,2-dioctadec-11-enoyl-sn-glycerol 3-phosphate | cytosol | 2.3.1.51 | CJE139_RS05380 or WP_002867672.1 | -
Glycerol-3-Phosphate Dehydrogenase (NAD) | Glycerol 3-phosphate + NAD+ <-> Dihydroxyacetone phosphate + H+ + NADH | cytosol | 1.1.1.94 | CJE139_RS05940 or CJE139_RS05940 | -
Acyl-CoA:glycerone-phosphate O-acyltransferase | Acyl coenzyme A + Dihydroxyacetone phosphate <-> 1-acylglycerone 3-phosphate(2-) + CoA + H+ | cytosol | - | CJE139_RS07190 or WP_002783526.1 | -
glycerol-3-phosphate dehydrogenase (NADP) | Glycerol 3-phosphate + NADP+ -> Dihydroxyacetone phosphate + H+ + NADPH | cytosol | 1.1.1.94 | CJE139_RS05940 or CJE139_RS05940 | -
Phosphatidylcholine:Sterol O-Acyltransferase | cholesterol + Phosphatidylcholine -> lysophosphatidylcholine + cholesterol ester | cytosol | 2.3.1.43 | WP_002873470.1 or CJE139_RS01200 | -
Lysolecithin 2,3-acylmutase | 2-Acyl-Sn-Glycero-3-Phosphocholine <-> lysophosphatidylcholine | cytosol | - | WP_002884759.1 or CJE139_RS04665 or CJE139_RS02260 | -
anteisoheptadecanoyl-Diacylglycerol kinase | 1,2-Dianteisoheptadecanoyl-sn-glycerol + ATP -> ADP + H+ + 1,2-dianteisoheptadecanoyl-sn-glycerol 3-phosphate (14-methyl-hexadecanoyl, anteiso-C17) | cytosol | 2.7.1.107 | WP_002876164.1 or CJE139_RS01735 | -
anteisopentadecanoyl-Diacylglycerol kinase | 1,2-Dianteisopentadecanoyl-sn-glycerol + ATP -> ADP + H+ + 1,2-dianteisopentadecanoyl-sn-glycerol 3-phosphate (12-methyl-tetradecanoyl, anteiso-C15) | cytosol | 2.7.1.107 | CJE139_RS01735 or WP_002876164.1 | -
isoheptadecanoyl-Diacylglycerol kinase | 1,2-Diisoheptadecanoyl-sn-glycerol + ATP -> ADP + H+ + 1,2-diisoheptadecanoyl-sn-glycerol 3-phosphate (15-methyl-hexadecanoyl, iso-C17) | cytosol | 2.7.1.107 | CJE139_RS01735 or WP_002876164.1 | -
isohexadecanoyl-Diacylglycerol kinase | 1,2-Diisohexadecanoyl-sn-glycerol + ATP -> ADP + H+ + 1,2-diisohexadecanoyl-sn-glycerol 3-phosphate (14-methyl-pentadecanoyl, iso-C16) | cytosol | 2.7.1.107 | CJE139_RS01735 or WP_002876164.1 | -
isopentadecanoyl-Diacylglycerol kinase | 1,2-Diisopentadecanoyl-sn-glycerol + ATP -> ADP + H+ + 1,2-diisopentadecanoyl-sn-glycerol 3-phosphate (13-methyl-tetradecanoyl, iso-C15) | cytosol | 2.7.1.107 | CJE139_RS01735 or WP_002876164.1 | -
isotetradecanoyl-Diacylglycerol kinase | 1,2-Diisotetradecanoyl-sn-glycerol + ATP -> ADP + H+ + 1,2-diisotetradecanoyl-sn-glycerol 3-phosphate (12-methyl-tridecanoyl, iso-C14) | cytosol | 2.7.1.107 | WP_002876164.1 or CJE139_RS01735 | -
CTP:N-methylethanolamine-phosphate cytidylyltransferase | N-methylethanolaminium phosphate(1-) + CTP + H+ <-> CDP-N-methylethanolamine + Diphosphate | cytosol | - | WP_002868243.1 or CJE139_RS04890 or CJE139_RS04135 | -
Phosphoethanolamine Cytidyltransferase | CTP + O-phosphonatoethanaminium(1-) + H+ -> CDP-ethanolamine(1-) + Diphosphate | cytosol | 2.7.7.14 | CJE139_RS02275 | -
Alkyl Acylglycerol Phosphoethanolamine Transferase | 1-alkyl 2-acylglycerol + CDP-ethanolamine(1-) + H+ -> 1-alkyl 2-acylglycerol 3-phosphoethanolamine + CMP + H2O | cytosol | - | WP_002859004.1 or CJE139_RS04050 | -